# Glycolysis / Gluconeogenesis - Streptococcus pyogenes MGAS9429 (serotype M12)
KEGG pathway spk00010
Organism: Streptococcus pyogenes MGAS9429 (serotype M12) (Prokaryotes > Bacteria > Bacilli > Streptococcus)
Derived from the reference map by orthology, which does not show that the pathway is active here.
Class: Metabolism > Carbohydrate metabolism

Glycolysis is the process of converting glucose into pyruvate and generating small amounts of ATP (energy) and NADH (reducing power). It is a central pathway that produces important precursor metabolites: six-carbon compounds of glucose-6P and fructose-6P and three-carbon compounds of glycerone-P, glyceraldehyde-3P, glycerate-3P, phosphoenolpyruvate, and pyruvate. Acetyl-CoA, another important precursor metabolite, is produced by oxidative decarboxylation of pyruvate. When the enzyme genes of this pathway are examined in completely sequenced genomes, the reaction steps of three-carbon compounds from glycerone-P to pyruvate form a conserved core module, which is found in almost all organisms and which sometimes contains operon structures in bacterial genomes. Gluconeogenesis is a synthesis pathway of glucose from noncarbohydrate precursors. It is essentially a reversal of glycolysis with minor variations of alternative paths.

## Glycolysis (Embden-Meyerhof pathway), glucose => pyruvate (module M00001, complete in this genome)
(1) alpha-D-Glucose => alpha-D-Glucose 6-phosphate. ATP + alpha-D-Glucose <=> ADP + alpha-D-Glucose 6-phosphate (R01786, EC 2.7.1.2). Catalysed by glucokinase: glcK (MGAS9429_Spy1252).
(2) alpha-D-Glucose 6-phosphate <=> D-Fructose 6-phosphate (R13199, EC 5.3.1.9). Catalysed by glucose-6-phosphate isomerase: pgi (MGAS9429_Spy0187).
(3) D-Fructose 6-phosphate => D-Fructose 1,6-bisphosphate. ATP + D-Fructose 6-phosphate <=> ADP + D-Fructose 1,6-bisphosphate (R00756, EC 2.7.1.11). Catalysed by 6-phosphofructokinase 1: pfk (MGAS9429_Spy1093).
(4) D-Fructose 1,6-bisphosphate <=> Glycerone phosphate + D-Glyceraldehyde 3-phosphate (R01068, EC 4.1.2.13). Catalysed by fructose-bisphosphate aldolase, class II: fba (MGAS9429_Spy1610).
(5) Glycerone phosphate <=> D-Glyceraldehyde 3-phosphate. D-Glyceraldehyde 3-phosphate <=> Glycerone phosphate (R01015, EC 5.3.1.1). Catalysed by triosephosphate isomerase (TIM): tpi (MGAS9429_Spy0499).
(6) D-Glyceraldehyde 3-phosphate <=> 3-Phospho-D-glyceroyl phosphate. D-Glyceraldehyde 3-phosphate + Orthophosphate + NAD+ <=> 3-Phospho-D-glyceroyl phosphate + NADH + H+ (R01061, EC 1.2.1.12). Catalysed by glyceraldehyde 3-phosphate dehydrogenase (phosphorylating): plr (MGAS9429_Spy0235).
(7) 3-Phospho-D-glyceroyl phosphate <=> 3-Phospho-D-glycerate. ATP + 3-Phospho-D-glycerate <=> ADP + 3-Phospho-D-glyceroyl phosphate (R01512, EC 2.7.2.3). Catalysed by phosphoglycerate kinase: pgk (MGAS9429_Spy1604).
(8) 3-Phospho-D-glycerate <=> 2-Phospho-D-glycerate. 2-Phospho-D-glycerate <=> 3-Phospho-D-glycerate (R01518, EC 5.4.2.11). Catalysed by 2,3-bisphosphoglycerate-dependent phosphoglycerate mutase: gpmA (MGAS9429_Spy1212).
(9) 2-Phospho-D-glycerate <=> Phosphoenolpyruvate. 2-Phospho-D-glycerate <=> Phosphoenolpyruvate + H2O (R00658, EC 4.2.1.11). Catalysed by enolase 1/2/3: eno (MGAS9429_Spy0609).
(10) Phosphoenolpyruvate => Pyruvate. ATP + Pyruvate <=> ADP + Phosphoenolpyruvate (R00200, EC 2.7.1.40). Catalysed by pyruvate kinase: pyk (MGAS9429_Spy1092).

## Pyruvate oxidation, pyruvate => acetyl-CoA (module M00307, complete in this genome)
(1) Pyruvate + Thiamin diphosphate => 2-(alpha-Hydroxyethyl)thiamine diphosphate. Pyruvate + Thiamin diphosphate <=> 2-(alpha-Hydroxyethyl)thiamine diphosphate + CO2 (R00014, EC 1.2.4.1). Catalysed by pyruvate dehydrogenase E1 component subunit alpha: acoA (MGAS9429_Spy0865); pyruvate dehydrogenase E1 component subunit beta: acoB (MGAS9429_Spy0866).
(2) 2-(alpha-Hydroxyethyl)thiamine diphosphate + Enzyme N6-(lipoyl)lysine <=> [Dihydrolipoyllysine-residue acetyltransferase] S-acetyldihydrolipoyllysine + Thiamin diphosphate (R03270, EC 1.2.4.1). Catalysed by pyruvate dehydrogenase E1 component subunit alpha: acoA; pyruvate dehydrogenase E1 component subunit beta: acoB.
(3) [Dihydrolipoyllysine-residue acetyltransferase] S-acetyldihydrolipoyllysine <=> Acetyl-CoA + Enzyme N6-(dihydrolipoyl)lysine. Acetyl-CoA + Enzyme N6-(dihydrolipoyl)lysine <=> CoA + [Dihydrolipoyllysine-residue acetyltransferase] S-acetyldihydrolipoyllysine (R02569, EC 2.3.1.12). Catalysed by pyruvate dehydrogenase E2 component (dihydrolipoyllysine-residue acetyltransferase): acoC (MGAS9429_Spy0867).
  Alternative to steps 1-3: Pyruvate => Acetyl-CoA. Pyruvate + CoA + NAD+ <=> Acetyl-CoA + CO2 + NADH + H+ (R00209, EC 1.2.1.104). Catalysed by pyruvate dehydrogenase E1 component subunit alpha: acoA; pyruvate dehydrogenase E1 component subunit beta: acoB; dihydrolipoyl dehydrogenase: acoL (MGAS9429_Spy0869); pyruvate dehydrogenase E2 component (dihydrolipoyllysine-residue acetyltransferase): acoC.
(4) Enzyme N6-(dihydrolipoyl)lysine <=> Enzyme N6-(lipoyl)lysine. Enzyme N6-(dihydrolipoyl)lysine + NAD+ <=> Enzyme N6-(lipoyl)lysine + NADH + H+ (R07618, EC 1.8.1.4). Catalysed by dihydrolipoyl dehydrogenase: acoL.

## Further reactions
  beta-D-Glucose => beta-D-Glucose 6-phosphate. ATP + beta-D-Glucose <=> ADP + beta-D-Glucose 6-phosphate (R01600, EC 2.7.1.2). Catalysed by glucokinase: glcK.
  alpha-D-Glucose 6-phosphate <=> beta-D-Glucose 6-phosphate (R02739, EC 5.3.1.9). Catalysed by glucose-6-phosphate isomerase: pgi.
  alpha-D-Glucose 6-phosphate <=> beta-D-Fructose 6-phosphate (R02740, EC 5.3.1.9). Catalysed by glucose-6-phosphate isomerase: pgi.
  D-Glyceraldehyde 3-phosphate => 3-Phospho-D-glycerate. D-Glyceraldehyde 3-phosphate + NADP+ + H2O <=> 3-Phospho-D-glycerate + NADPH + H+ (R01058, EC 1.2.1.9). Catalysed by glyceraldehyde-3-phosphate dehydrogenase (NADP+): gapN (MGAS9429_Spy1166).
  (S)-Lactate <=> Pyruvate. (S)-Lactate + NAD+ <=> Pyruvate + NADH + H+ (R00703, EC 1.1.1.27). Catalysed by L-lactate dehydrogenase: ldh (MGAS9429_Spy0991).
  Ethanol <=> Acetaldehyde. Ethanol + NAD+ <=> Acetaldehyde + NADH + H+ (R00754, EC 1.1.1.1). Catalysed by acetaldehyde dehydrogenase / alcohol dehydrogenase: adh2 (MGAS9429_Spy0040); alcohol dehydrogenase, propanol-preferring: adhA (MGAS9429_Spy0041).
  D-Glucose 1-phosphate <=> alpha-D-Glucose 6-phosphate (R00959, EC 5.4.2.2). Catalysed by phosphoglucomutase: pgmA (MGAS9429_Spy1041), MGAS9429_Spy1229.
  Salicin 6-phosphate => beta-D-Glucose 6-phosphate. Salicin 6-phosphate + H2O <=> Salicyl alcohol + beta-D-Glucose 6-phosphate (R05134, EC 3.2.1.86). Catalysed by 6-phospho-beta-glucosidase: bglA (MGAS9429_Spy0468), bglA2 (MGAS9429_Spy1128), MGAS9429_Spy1307.
  Arbutin 6-phosphate => beta-D-Glucose 6-phosphate. Arbutin 6-phosphate + H2O <=> Hydroquinone + beta-D-Glucose 6-phosphate (R05133, EC 3.2.1.86). Catalysed by 6-phospho-beta-glucosidase: bglA, bglA2, MGAS9429_Spy1307.

## Modules complete in this genome
  Glycolysis, core module involving three-carbon compounds (M00002)
  Glycolysis (Embden-Meyerhof pathway), glucose => pyruvate (M00001)
  Pyruvate oxidation, pyruvate => acetyl-CoA (M00307)
